flavin biosynthesis I (bacteria and plants) in an organism or community that the file does not name
Subsystem of B_thetaiotaomicron_VPI5482 (cumbof/muODE), a genome-scale metabolic model of an organism or community that the file does not name. It holds 7 reactions and 4 genes.

1. GTP 7,8-8,9-dihydrolase (diphosphate-forming) (rxn00300_c0), EC 3.5.4.25
   3 H2O + GTP -> 3 H+ + PPi + Formate + 2,5-Diamino-6-(5'-phosphoribosylamino)-4-pyrimidineone  (cytosol)
   Genes: NC_004663_1_2475
   KEGG R00425; MetaNetX MNXR100455

2. 2,5-Diamino-6-hydroxy-4-(5-phosphoribosylamino)-pyrimidine 2-aminohydrolase (rxn02475_c0), EC 3.5.4.26
   H+ + H2O + 2,5-Diamino-6-(5'-phosphoribosylamino)-4-pyrimidineone -> NH3 + 5-Amino-6--5-phosphoribosylaminouracil  (cytosol)
   Genes: NC_004663_1_3821
   KEGG R03459; MetaNetX MNXR97435

3. 5-amino-6-(5-phosphoribitylamino)uracil:NADP+ 1'-oxidoreductase (rxn02474_c0), EC 1.1.1.193
   NADP + 5-Amino-6--5-phosphoribitylaminouracil <-> H+ + NADPH + 5-Amino-6--5-phosphoribosylaminouracil  (cytosol)
   Genes: NC_004663_1_3821
   KEGG R03458; MetaNetX MNXR95898

4. D-ribulose 5-phosphate formate-lyase (L-3,4-dihydroxybutan-2-one 4-phosphate-forming) (rxn05040_c0), EC 4.1.99.12
   D-Ribulose5-phosphate -> H+ + Formate + 3-4-dihydroxy-2-butanone4-phosphate  (cytosol)
   Genes: NC_004663_1_2475
   KEGG R07281; MetaNetX MNXR97178

5. 5-amino-6-(D-ribitylamino)uracil butanedionetransferase (rxn03080_c0), EC 2.5.1.78
   4--1-D-Ribitylamino-5-aminouracil + 3-4-dihydroxy-2-butanone4-phosphate <-> H+ + 2 H2O + Phosphate + 6-7-Dimethyl-8--1-D-ribityllumazine  (cytosol)
   Genes: NC_004663_1_4365
   KEGG R04457; MetaNetX MNXR97501

6. 2,5-diamino-6-ribitylamino-4(3H)-pyrimidinone 5'-phosphate deaminase (rxn10506_c0), EC 3.5.4.26
   H+ + H2O + 2,5-diamino-6-ribitylamino-4(3H)-pyrimidinone 5'-phosphate -> NH3 + 5-Amino-6--5-phosphoribitylaminouracil  (cytosol)
   Genes: NC_004663_1_3821
   KEGG R09377; MetaNetX MNXR112805

7. pyrimidine phosphatase (rxn05039_c0), EC 3.1.3.104
   H2O + 5-Amino-6--5-phosphoribitylaminouracil -> Phosphate + 4--1-D-Ribitylamino-5-aminouracil  (cytosol)
   Genes: NC_004663_1_1002
   KEGG R07280; MetaNetX MNXR96145